One subsystem of LF_bin_28_pep (JianfengLiu1/Biohydrogen_GEMs_iMeta), a genome-scale metabolic model of an organism or community that the file does not name: 6 reactions and 5 genes.
The model file names no subsystems; reactions are grouped by the subsystem or pathway that their identifiers have in BiGG, VMH, KEGG or MetaCyc, so a group may be only a fragment of its pathway.

1. Alanine racemase, EC 5.1.1.1
   L-Alanine ⇌ D-Alanine  (cytosol)
   Genes: LF_bin_28_GM001131

2. L-alanine transaminase, EC 2.6.1.2
   2-Oxoglutarate + L-Alanine ⇌ L-Glutamate + Pyruvate  (cytosol)
   Genes: LF_bin_28_GM000504

3. Aspartate transaminase, EC 2.6.1.1
   2-Oxoglutarate + L-Aspartate ⇌ L-Glutamate + Oxaloacetate  (cytosol)
   Genes: LF_bin_28_GM000504

4. L-asparaginase, EC 3.5.1.1, 3.5.1.38, 3.5.5.4
   L-Asparagine + H2O → L-Aspartate + Ammonium  (periplasm)
   Genes: LF_bin_28_GM000005

5. L-asparaginase, EC 3.5.1.1, 3.5.1.38, 3.5.5.4
   L-Asparagine + H2O → L-Aspartate + Ammonium  (cytosol)
   Genes: LF_bin_28_GM000005 or LF_bin_28_GM000738 or LF_bin_28_GM000868

6. Asparagine synthase (glutamine-hydrolysing), EC 6.3.5.4
   L-Aspartate + ATP + L-Glutamine + H2O → AMP + L-Asparagine + L-Glutamate + H+ + Diphosphate  (cytosol)
   Genes: LF_bin_28_GM000868

Subsystem: Alanine and Aspartate Metabolism